Glucocorticoid biosynthesis in Homo sapiens
Subsystem of blankName (saracardoso/Metabolic_Models), a genome-scale metabolic model of Homo sapiens. It holds 11 reactions and 8 genes.

reaction | equation | compartment | EC | gene rule | PMID
MAR01979 | NAD+ + pregnenolone → H+ + NADH + pregn-5-ene-3,20-dione | cytosol | 1.1.1.145 | HSD3B1 or HSD3B2 | 2243100, 2770297, 1944309, 12832414 Closed in the default model.
MAR01980 | pregn-5-ene-3,20-dione → progesterone | cytosol | 5.3.3.1 | HSD3B1 or HSD3B2 | 2243100, 2770297, 1944309, 12832414 Closed in the default model.
MAR01981 | H+ + NADPH + O2 + progesterone → 17alpha-hydroxyprogesterone + H2O + NADP+ | cytosol | 1.14.99.9 | CYP17A1 | 10406467
MAR01985 | 17alpha-hydroxyprogesterone + NADPH + O2 → 4-androstene-3,17-dione + acetate + H2O + NADP+ | cytosol | 1.14.99.- | CYP17A1 or BCO2 | 7578007, 10049998, 10049998, 7578007
MAR01988 | 17alpha-hydroxyprogesterone + H+ + NADPH + O2 → 11-deoxycortisol + H2O + NADP+ | cytosol | 1.14.99.10 | CYP21A2 | 3487786, 3038528
MAR01987 | 17alpha-hydroxyprogesterone + NADPH + O2 ⇌ 4-androstene-3,17-dione + acetate + H2O + NADP+ | endoplasmic reticulum | 1.14.99.- | CYP17A1 or BCO2 | 7578007, 10049998, 10049998, 7578007
MAR01995 | 11-deoxycortisol + H+ + NADPH + O2 → cortisol + H2O + NADP+ | mitochondria | 1.14.15.4 | CYP11B1 or CYP11B2 | 2592361, 1741400, 9536209 Closed in the default model.
MAR02000 | cortisol + H+ + 2 NADPH + O2 → 11beta-hydroxyandrost-4-ene-3,17-dione + acetate + 2 H2O + 2 NADP+ | mitochondria | 1.14.15.4, 1.14.99.- | CYP17A1 or CYP11B1 or CYP11B2 or BCO2 | 10049998
MAR01996 | cortisol + NADP+ → cortisone + H+ + NADPH | cytosol | 1.1.1.146 | HSD11B1 | 1885595
MAR01999 | cortisol + H+ + 2 NADPH + O2 → 11beta-hydroxyandrost-4-ene-3,17-dione + acetate + 2 H2O + 2 NADP+ | cytosol | 1.14.15.4, 1.14.99.9 | CYP17A1 or CYP11B1 or CYP11B2 or BCO2 | 10049998
MAR02001 | cortisol + H+ + 2 NADPH + O2 → 11beta-hydroxyandrost-4-ene-3,17-dione + acetate + 2 H2O + 2 NADP+ | endoplasmic reticulum | 1.14.15.4, 1.14.99.- | CYP17A1 or CYP11B1 or CYP11B2 or BCO2 | 10049998 Closed in the default model.

Genes: HSD3B1, HSD3B2, CYP17A1, BCO2, CYP21A2, CYP11B1, CYP11B2, HSD11B1